FNEF8-bin_29_2 (celawson87/reverseEcology): Starch and sucrose metabolism
Organism: an organism or community that the file does not name
5 reactions and 6 genes.
The model file names no subsystems; reactions are grouped by the subsystem or pathway that their identifiers have in BiGG, VMH, KEGG or MetaCyc, so a group may be only a fragment of its pathway.

reaction | equation | compartment | EC | gene rule | PMID
maltose_glucohydrolase | H2O + Maltose -> 2 D-Glucose | cytosol | 3.2.1.20 | FNEF8-bin_29_2_CDS_3316 or FNEF8-bin_29_2_CDS_3317 | -
cellobiose_glucohydrolase | H2O + CELB -> 2 beta-D-Glucose | cytosol | 3.2.1.21 | FNEF8-bin_29_2_CDS_3163 or FNEF8-bin_29_2_CDS_3366 | -
Trehalose-6-phosphate phosphohydrolase | H2O + Trehalose 6-phosphate -> Phosphate + TRHL | cytosol | 3.1.3.12 | FNEF8-bin_29_2_CDS_3710 | -
3 phospho D glyceroyl phosphate alpha D glucose 1 phosphate 6 phosphotransferase | H+ + Glucose-1-phosphate + 1,3-Bisphospho-D-glycerate <-> 3-Phosphoglycerate + alpha-D-glucose-1,6-biphosphate | cytosol | 2.7.1.106 | FNEF8-bin_29_2_CDS_3117 | -
cellobiose_glucohydrolase | H2O + CELB -> 2 D-Glucose | cytosol | 3.2.1.21, 3.2.1.74 | FNEF8-bin_29_2_CDS_3163 or FNEF8-bin_29_2_CDS_3366 | -

Genes: FNEF8-bin_29_2_CDS_3316, FNEF8-bin_29_2_CDS_3317, FNEF8-bin_29_2_CDS_3163, FNEF8-bin_29_2_CDS_3366, FNEF8-bin_29_2_CDS_3710, FNEF8-bin_29_2_CDS_3117